Transport Golgi Apparatus in an organism or community that the file does not name
Subsystem of iYLI647 (erik40021/Modeling_iGEM), a genome-scale metabolic model of an organism or community that the file does not name. It holds 4 reactions.

1. CO2 Golgi transport
   CO2 [cytoplasm] <=> CO2 [Golgi]

2. GDP Golgi transport via proton anitport
   H [cytoplasm] + GDP [Golgi] <=> GDP [cytoplasm] + H [Golgi]

3. phosphatidylethanolamine Golgi transport yeast specific
   phosphatidylethanolamine yeast specific [cytoplasm] <=> phosphatidylethanolamine yeast specific [Golgi]

4. phosphatidylserine Golgi transport yeast specific
   phosphatidylserine yeast specific [cytoplasm] <=> phosphatidylserine yeast specific [Golgi]